Respiration in Klebsiella pneumoniae subsp pneumoniae DSM 30104
Subsystem of AGORA2 Klebsiella pneumoniae subsp pneumoniae DSM 30104, a genome-scale metabolic model of Klebsiella pneumoniae subsp pneumoniae DSM 30104, version 2.01. It holds 29 reactions and 22 genes.
Reactions are grouped by the subsystem they have in other AGORA2 strains.

1. ATP synthase (four protons for one ATP), periplasmatic (ATPS4pp)
   ADP [cytoplasm] + 4 H+ [periplasm] + phosphate [cytoplasm] -> ATP [cytoplasm] + H2O [cytoplasm] + 3 H+ [cytoplasm]

2. cytochrome oxidase bd (ubiquinol-8: 2 protons), periplasmatic (CYTBDpp)
   2 H+ [cytoplasm] + 0.5 O2 [cytoplasm] + Ubiquinol-8 [cytoplasm] -> H2O [cytoplasm] + 2 H+ [periplasm] + Ubiquinone-8 [cytoplasm]

3. formate dehydrogenase (quinone-8: 2 protons), periplasmatic (FDH2pp)
   Formate [cytoplasm] + 3 H+ [cytoplasm] + Ubiquinone-8 [cytoplasm] -> CO2 [cytoplasm] + 2 H+ [periplasm] + Ubiquinol-8 [cytoplasm]

4. FMNH2-dependent monooxygenase (FDMO), EC 1.14.14.5
   Reduced FMN + Isethionic acid + O2 -> FMN + glycolaldehyde + H2O + H+ + Sulfite  (cytoplasm)
   Genes: WP_004189524.1 or WP_004142863.1 or UUU_RS09365 or WP_002898293.1 or UUU_RS0119990 or UUU_RS03955
   MetaNetX MNXR82815

5. FMNH2-dependent monooxygenase (methanesulfonate) (FDMO2), EC 1.14.14.34, 1.14.14.5, 1.14.14.
   Reduced FMN + methanesulfonate + O2 -> formaldehyde + FMN + H2O + H+ + Sulfite  (cytoplasm)
   Genes: UUU_RS0119990 or UUU_RS03955 or WP_002898293.1 or UUU_RS09365 or WP_004142863.1 or WP_004189524.1
   MetaNetX MNXR82816

6. FMNH2-dependent monooxygenase (ethanesulfonate) (FDMO3)
   ethanesulfonate + Reduced FMN + O2 -> Acetaldehyde + FMN + H2O + H+ + Sulfite  (cytoplasm)
   Genes: UUU_RS0119990 or UUU_RS03955 or WP_002898293.1 or UUU_RS09365 or WP_004142863.1 or WP_004189524.1
   MetaNetX MNXR82817

7. FMNH2-dependent monooxygenase (butanesulfonate) (FDMO4), EC 1.14.14.5
   butanesulfonate + Reduced FMN + O2 -> Butanal + FMN + H2O + H+ + Sulfite  (cytoplasm)
   Genes: UUU_RS09365 or WP_002898293.1 or WP_004142863.1 or WP_004189524.1 or UUU_RS03955 or UUU_RS0119990
   MetaNetX MNXR82818

8. FMN-dependent monooxygenase (hexanesulfonate) (FDMO5)
   Reduced FMN + hexanesulfonate + O2 -> FMN + H2O + H+ + hexanal + Sulfite  (cytoplasm)
   Genes: UUU_RS0119990 or UUU_RS03955 or WP_004189524.1 or WP_004142863.1 or UUU_RS09365 or WP_002898293.1
   MetaNetX MNXR94327

9. FMNH2-dependent monooxygenase (sulfoacetate) (FDMO6)
   Reduced FMN + O2 + sulfoacetate -> FMN + glyoxylate + H2O + H+ + Sulfite  (cytoplasm)
   Genes: WP_004189524.1 or WP_004142863.1 or UUU_RS09365 or WP_002898293.1 or UUU_RS03955 or UUU_RS0119990
   MetaNetX MNXR82820

10. Fe2 NAD oxidoreductase (FE2DH)
   2 Fe2+ + H+ + NAD+ <-> 2 Fe3+ + NADH  (cytoplasm)
   Genes: UUU_RS09740
   MetaNetX MNXR7459

11. flavin reductase (NAD) (FLVRx), EC 1.5.1.36, 1.5.1.41
   H+ + NADH + Riboflavin -> NAD+ + Reduced riboflavin  (cytoplasm)
   Genes: UUU_RS0115945
   MetaNetX MNXR82867

12. frdo (FRDO), EC 1.18.1.2
   Reduced ferredoxin + NADP+ -> Oxidized ferredoxin + H+ + NADPH  (cytoplasm)
   Genes: WP_004173895.1 or WP_004147873.1 or UUU_RS0125420

13. hydrogenase (ubiquinone-8: 2 protons), periplasmatic (HYD1pp)
   Hydrogen [cytoplasm] + 2 H+ [cytoplasm] + Ubiquinone-8 [cytoplasm] -> 2 H+ [periplasm] + Ubiquinol-8 [cytoplasm]

14. NADH dehydrogenase (ubiquinone-8 ) (NADH5), EC 1.6.5.3
   H+ + NADH + Ubiquinone-8 -> NAD+ + Ubiquinol-8  (cytoplasm)
   Genes: UUU_RS09050 or WP_004149613.1 or WP_002900778.1
   MetaNetX MNXR83430

15. NADH dehydrogenase (ubiquinone-8 & 3.5 protons), periplasmatic (NADH6pp)
   4.5 H+ [cytoplasm] + NADH [cytoplasm] + Ubiquinone-8 [cytoplasm] -> 3.5 H+ [periplasm] + NAD+ [cytoplasm] + Ubiquinol-8 [cytoplasm]

16. Nitrate reductase (Ubiquinol-8), periplasmatic (NO3R1pp)
   2 H+ [cytoplasm] + Nitrate [cytoplasm] + Ubiquinol-8 [cytoplasm] -> H2O [cytoplasm] + 2 H+ [periplasm] + Nitrite [cytoplasm] + Ubiquinone-8 [cytoplasm]

17. nitrite Reductase (NADH) (NTRIR2x), EC 1.7.1.15
   5 H+ + 3 NADH + Nitrite -> 2 H2O + 3 NAD+ + Ammonium  (cytoplasm)
   Genes: UUU_RS06565 and (UUU_RS02460 or UUU_RS0120325) and UUU_RS0124810
   MetaNetX MNXR83471

18. Nitrite reductase (NADP) (NTRIR2y), EC 1.7.1.4
   5 H+ + 3 NADPH + Nitrite -> 2 H2O + 3 NADP+ + Ammonium  (cytoplasm)
   Genes: UUU_RS02460 or UUU_RS0120325 or UUU_RS0124810
   MetaNetX MNXR83472

19. sn-glycerol 3-phosphate:quinone oxidoreductase (SNG3PQOR)
   Glycerol 3-phosphate + Chinone <-> Dihydroxyacetone phosphate + Hydroquinone  (cytoplasm)
   Genes: WP_002920554.1

20. cytochrome oxidase bd (menaquinol-8: 2 protons), periplasmatic (CYTBD2pp)
   2 H+ [cytoplasm] + Menaquinol 8 [cytoplasm] + 0.5 O2 [cytoplasm] -> H2O [cytoplasm] + 2 H+ [periplasm] + Menaquinone 8 [cytoplasm]

21. NADH dehydrogenase (menaquinone-8 & 0 protons) (NADH10), EC 1.6.5.3
   H+ + Menaquinone 8 + NADH -> Menaquinol 8 + NAD+  (cytoplasm)
   Genes: WP_004149613.1 or UUU_RS09050 or WP_002900778.1
   MetaNetX MNXR83428

22. Dimethyl sulfoxide reductase (Menaquinol 8) (DMSOR1), EC 1.8.5.3
   Dimethyl sulfoxide + Menaquinol 8 -> Dimethyl sulfide + H2O + Menaquinone 8  (cytoplasm)
   Genes: (UUU_RS09470 or UUU_RS09465) and UUU_RS09475 and unknown gene
   MetaNetX MNXR26703

23. NADH dehydrogenase (menaquinone-8 & 2 protons), periplasmatic (NADH7pp)
   3 H+ [cytoplasm] + Menaquinone 8 [cytoplasm] + NADH [cytoplasm] -> 2 H+ [periplasm] + Menaquinol 8 [cytoplasm] + NAD+ [cytoplasm]

24. Nitrate reductase (Menaquinol-8), periplasmatic (NO3R2pp)
   2 H+ [cytoplasm] + Menaquinol 8 [cytoplasm] + Nitrate [cytoplasm] -> H2O [cytoplasm] + 2 H+ [periplasm] + Menaquinone 8 [cytoplasm] + Nitrite [cytoplasm]

25. Trimethylamine N-oxide reductase (menaquinol 8) (TMAOR1), EC 1.6.6.9
   H+ + Menaquinol 8 + Trimethylamine N-oxide -> H2O + Menaquinone 8 + trimethylamine  (cytoplasm)
   Genes: unknown gene and UUU_RS09475 and (UUU_RS09465 or UUU_RS09470)
   MetaNetX MNXR26708

26. Dimethyl sulfoxide reductase (Demethylmenaquinol 8) (DMSOR2), EC 1.8.5.3
   2-Demethylmenaquinol 8 + Dimethyl sulfoxide -> 2-Demethylmenaquinone 8 + Dimethyl sulfide + H2O  (cytoplasm)
   Genes: unknown gene and UUU_RS09475 and (UUU_RS09465 or UUU_RS09470)
   MetaNetX MNXR26772

27. NADH dehydrogenase (demethylmenaquinone-8 & 2.8 protons), periplasmatic (NADH8pp)
   2-Demethylmenaquinone 8 [cytoplasm] + 3.8 H+ [cytoplasm] + NADH [cytoplasm] -> 2-Demethylmenaquinol 8 [cytoplasm] + 2.8 H+ [periplasm] + NAD+ [cytoplasm]

28. Trimethylamine N-oxide reductase (demethylmenaquinol 8) (TMAOR2), EC 1.6.6.9
   2-Demethylmenaquinol 8 + H+ + Trimethylamine N-oxide -> 2-Demethylmenaquinone 8 + H2O + trimethylamine  (cytoplasm)
   Genes: (UUU_RS09465 or UUU_RS09470) and unknown gene and UUU_RS09475
   MetaNetX MNXR26771

29. NADH dehydrogenase (demethylmenaquinone-8 & 0 protons) (NADH9), EC 1.6.5.3
   2-Demethylmenaquinone 8 + H+ + NADH -> 2-Demethylmenaquinol 8 + NAD+  (cytoplasm)
   Genes: WP_002900778.1 or UUU_RS09050 or WP_004149613.1
   MetaNetX MNXR26765

Genes: UUU_RS09470, UUU_RS09465, UUU_RS09475, WP_004189524.1, WP_004142863.1, UUU_RS09365, WP_002898293.1, UUU_RS0119990, UUU_RS03955, UUU_RS09740, UUU_RS0115945, WP_004173895.1, WP_004147873.1, UUU_RS0125420, WP_004149613.1, UUU_RS09050, WP_002900778.1, UUU_RS06565, UUU_RS02460, UUU_RS0120325, UUU_RS0124810, WP_002920554.1